One subsystem of 480.345 (emmamglass/PATHGENN), a genome-scale metabolic model of Moraxella catarrhalis: 4 reactions and 4 genes.
The model file names no subsystems; reactions are grouped by the subsystem or pathway that their identifiers have in BiGG, VMH, KEGG or MetaCyc, so a group may be only a fragment of its pathway.
Identifiers like mct:MCR_1402 are KEGG genes, often of other species, which seem to stand in for this genome's matching genes.

- Triglyceride + CoA ⇌ 1,2-Diacyl-sn-glycerol + Acyl-CoA in the cytosol. Acyl-Coa:1,2-Diacyl-Sn-Glycerol O-Acyltransferase (EC 2.3.1.20), encoded by mct:MCR_1402.
- ATP + 1,2-Diacyl-sn-glycerol ⇌ ADP + H+ + 1,2-diacyl-sn-glycerol 3-phosphate in the cytosol. ATP:1,2-diacylglycerol 3-phosphotransferase (EC 2.7.1.107), encoded by rbs:RHODOSMS8_01807.
- H2O + NAD + D-Glyceraldehyde → NADH + 2 H+ + Glycerate in the cytosol. D-Glyceraldehyde:Nad+ Oxidoreductase (EC 1.2.1.3), encoded by sld:T261_0279.
- Glyceride + H2O ⇌ Carboxylic acid + H+ + Glycerol in the cytosol. Monoacylglycerol Acylhydrolase (EC 3.1.1.23, 3.1.1.79), encoded by dmy:X793_00770.

Subsystem: Glycerolipid metabolism